Pathway: Quorum sensing - Synechococcus sp. KORDI-52
KEGG pathway synd02024
Organism: Synechococcus sp. KORDI-52 (Prokaryotes > Bacteria > Cyanobacteriota > Synechococcus)
Genes are placed on KEGG's reference pathway by orthology. The organism may not use every step.
Class: Cellular Processes > Cellular community - prokaryotes

Genes
KR52_09600: hypothetical protein [K03666]
KR52_00435: anthranilate synthase [K01657; EC 4.1.3.27]
KR52_02620: phospho-2-dehydro-3-deoxyheptonate aldolase [K01626; EC 2.5.1.54]
KR52_03720: hypothetical protein [K11530; EC 5.3.1.32]
KR52_07250: hypothetical protein [K20276]
KR52_06220: long-chain fatty acid--CoA ligase [K01897; EC 6.2.1.3]
KR52_03000: cyclic nucleotide-binding protein [K10914]
KR52_03350: GntR family transcriptional regulator [K10914]
KR52_03435: hypothetical protein [K10914]
KR52_13415: cAMP-binding protein [K10914]
KR52_12335: 5-amino-6-(5-phosphoribosylamino)uracil reductase [K11752; EC 3.5.4.26, 1.1.1.193]
KR52_06480: ABC transporter substrate-binding protein [K02035]
KR52_06475: peptide ABC transporter permease [K02033]
KR52_12940: peptide ABC transporter [K02034]
KR52_03685: ABC transporter ATP-binding protein [K02031]
KR52_14115: preprotein translocase subunit YidC [K03217]
KR52_03545: preprotein translocase subunit SecE [K03073]
KR52_05255: preprotein translocase subunit SecG [K03075]
KR52_00645: preprotein translocase subunit SecY [K03076]
secA (KR52_02060): preprotein translocase subunit SecA [K03070; EC 7.4.2.8]
KR52_02415: hypothetical protein [K03110]
KR52_12520: signal recognition particle protein Srp54 [K03106; EC 3.6.5.4]
